One subsystem of AGORA2 Escherichia coli O111 H11 str CVM9534, a genome-scale metabolic model of Escherichia coli O111 H11 str CVM9534, version 2.01: 11 reactions and 11 genes.

- D-Galactonate → 2-Dehydro-3-deoxy-D-galactonate + Water in the cytosol. galactonate dehydratase (EC 4.2.1.6), encoded by BE43_RS15805.
- 2-Dehydro-3-deoxy-D-galactonate + ATP → 2-Dehydro-3-deoxy-D-galactonate 6-phosphate + ADP + proton in the cytosol. 2-dehydro-3-deoxygalactonokinase (EC 2.7.1.58), encoded by BE43_RS15815.
- 2-Dehydro-3-deoxy-D-galactonate 6-phosphate ⇌ Glyceraldehyde 3-phosphate + Pyruvate in the cytosol. 2-dehydro-3-deoxy-6-phosphogalactonate aldolase (EC 4.1.2.21), encoded by BE43_RS15810.
- D-Tagatose 1,6-biphosphate ⇌ Dihydroxyacetone phosphate + Glyceraldehyde 3-phosphate in the cytosol. Tagatose-bisphosphate aldolase (EC 4.1.2.40), encoded by BE43_RS20935.
- Galactitol 1-phosphate + Nicotinamide adenine dinucleotide ⇌ proton + Nicotinamide adenine dinucleotide - reduced + D-Tagatose 6-phosphate in the cytosol. Galactitol-1-phosphate dehydrogenase (EC 1.1.1.251), encoded by BE43_RS07785.
- Water + Lactose → D-Galactose + D-glucose in the cytosol. b-galactosidase (EC 3.2.1.23), encoded by BE43_RS03150.
- ATP + D-Galactose → ADP + D-galactopyranose 1-phosphate + proton in the cytosol. Galactokinase (EC 2.7.1.6), encoded by BE43_RS28065.
- D-galactopyranose 1-phosphate + proton + UTP ⇌ Diphosphate + UDP-D-galactose(2-) in the cytosol. Galactose-1-Phosphate Uridylyltransferase (EC 2.7.7.10, 2.7.7.64), encoded by BE43_RS28070.
- UDPglucose ⇌ UDP-D-galactose(2-) in the cytosol. UDPglucose 4-Epimerase (EC 5.1.3.2), encoded by BE43_RS28075.
- D-galactopyranose 1-phosphate + UDPglucose ⇌ D-Glucose 1-phosphate + UDP-D-galactose(2-) in the cytosol. UDPglucose-Hexose-1-Phosphate Uridylyltransferase (EC 2.7.7.12), no gene assigned.
- D-Glucose 1-phosphate + proton + UTP ⇌ Diphosphate + UDPglucose in the cytosol. UTP-Glucose-1-Phosphate Uridylyltransferase (EC 2.7.7.9), encoded by BE43_RS23730 or BE43_RS19030.

Genes: BE43_RS15815, BE43_RS15810, BE43_RS15805, BE43_RS28065, BE43_RS28070, BE43_RS23730, BE43_RS19030, BE43_RS07785, BE43_RS03150, BE43_RS20935, BE43_RS28075

Subsystem: Galactose metabolism